One subsystem of SRR9205683.asm1 (Gibbons-Lab/2021_microbiome_course_data), a genome-scale metabolic model of an organism or community that the file does not name: 29 reactions and 43 genes.
The model file names no subsystems; reactions are grouped by the subsystem or pathway that their identifiers have in BiGG, VMH, KEGG or MetaCyc, so a group may be only a fragment of its pathway.

1. Alcohol dehydrogenase (ethanol, NADP), EC 1.1.1.1, 1.1.1.184, 1.1.1.2, 1.1.1.21, 1.1.1.71
   Ethanol + NADP+ ⇌ Acetaldehyde + H+ + NADPH  (cytosol)
   Genes: k141_29_191 or k141_85_144 or k141_85_146

2. Enolase, EC 4.2.1.11
   D-Glycerate 2-phosphate ⇌ H2O + Phosphoenolpyruvate  (cytosol)
   Genes: k141_29_268

3. Pyruvate kinase, EC 2.7.1.40
   ADP + H+ + Phosphoenolpyruvate → ATP + Pyruvate  (cytosol)
   Genes: k141_57_141 or k141_70_122

4. L-lactate dehydrogenase, EC 1.1.1.27
   L-Lactate + NAD+ ⇌ H+ + NADH + Pyruvate  (cytosol)
   Genes: k141_77_20

5. Pyruvate dehydrogenase, EC 1.2.1.51, 1.2.4.1, 1.8.1.4, 2.3.1.12
   CoA + NAD+ + Pyruvate → Acetyl-CoA + CO2 + NADH  (cytosol)
   Genes: k141_20_78 or k141_73_90

6. Pyruvate-ferredoxin oxidoreductase, EC 1.2.7.1, 1.2.7.11
   CoA + 2 Oxidized ferredoxin + Pyruvate → Acetyl-CoA + CO2 + 2 Reduced ferredoxin + H+  (cytosol)
   Genes: k141_90_94 or (k141_29_18 and k141_29_20 and k141_29_22 and k141_90_94)

7. Glucose-1-phosphatase, EC 3.1.3.10
   D-Glucose 1-phosphate + H2O → D-Glucose + Phosphate  (cytosol)
   Genes: k141_57_148

8. Aldose 1-epimerase (glucose)
   D-Glucose (glc__bD_c) ⇌ D-Glucose (glc__D_c)  (cytosol)
   Genes: k141_80_48

9. GalMr_2
   Alpha D-glucose ⇌ D-Glucose  (cytosol)
   Genes: k141_90_133

10. Hexokinase (D-glucose:ATP), EC 2.7.1.1, 2.7.1.2
   ATP + D-Glucose → ADP + D-Glucose 6-phosphate + H+  (cytosol)
   Genes: k141_36_71 or k141_62_74 or k141_88_92

11. Glucose-6-phosphate isomerase, EC 5.3.1.9
   D-Glucose 6-phosphate ⇌ D-Fructose 6-phosphate  (cytosol)
   Genes: k141_23_138

12. Fructose 6-phosphate aldolase, EC 4.1.2
   D-Fructose 6-phosphate ⇌ Dihydroxyacetone + Glyceraldehyde 3-phosphate  (cytosol)
   Genes: k141_35_18

13. Fructose-bisphosphate aldolase, EC 4.1.2.13
   D-Fructose 1,6-bisphosphate ⇌ Dihydroxyacetone phosphate + Glyceraldehyde 3-phosphate  (cytosol)
   Genes: k141_35_14 or k141_90_53

14. Triose-phosphate isomerase, EC 5.3.1.1
   Dihydroxyacetone phosphate ⇌ Glyceraldehyde 3-phosphate  (cytosol)
   Genes: k141_41_13 or k141_90_33

15. Glyceraldehyde-3-phosphate dehydrogenase, EC 1.2.1.12, 1.2.1.59
   Glyceraldehyde 3-phosphate + NAD+ + Phosphate ⇌ 3-Phospho-D-glyceroyl phosphate + H+ + NADH  (cytosol)
   Genes: k141_58_24

16. Phosphoglycerate kinase, EC 2.7.2.3
   3-Phospho-D-glycerate + ATP ⇌ 3-Phospho-D-glyceroyl phosphate + ADP  (cytosol)
   Genes: k141_90_33

17. Glucose 6 phosphate isomerase, EC 5.3.1.9
   Beta D glucose 6 phosphate ⇌ D-Fructose 6-phosphate  (cytosol)
   Genes: k141_23_138

18. Phosphofructokinase, EC 2.7.1.11
   ATP + D-Fructose 6-phosphate → ADP + D-Fructose 1,6-bisphosphate + H+  (cytosol)
   Genes: k141_23_101 or k141_29_37 or k141_57_143

19. Fructose-bisphosphatase, EC 3.1.3.11
   D-Fructose 1,6-bisphosphate + H2O → D-Fructose 6-phosphate + Phosphate  (cytosol)
   Genes: k141_57_148 or k141_70_207 or k141_89_52

20. Glucose-6-phosphateisomerase,glycosome
   Alpha-D-glucose 6 phosphate ⇌ D-Fructose 6-phosphate  (cytosol)
   Genes: k141_23_138

21. Glucose-1-phosphatase, EC 3.1.3.10
   D-Glucose 1-phosphate + H2O → D-Glucose + Phosphate  (periplasm)
   Genes: k141_62_197

22. Glycine-cleavage complex, EC 1.8.1.4
   Dihydrolipolprotein H2S2X + NAD+ → H+ + Lipoylprotein S2X + NADH  (cytosol)
   Genes: k141_20_78 or k141_73_90 or (k141_70_226 and k141_73_90 and k141_80_31)

23. Glucose-1-phosphate adenylyltransferase, EC 2.7.7.27
   ATP + D-Glucose 1-phosphate + H+ → ADPglucose + Diphosphate  (cytosol)
   Genes: k141_60_13

24. Glucokinase/hexokinase (glc-A)
   ATP + Alpha D-glucose → ADP + Alpha-D-glucose 6 phosphate + H+  (cytosol)
   Genes: k141_36_71 or k141_88_92

25. Phosphoglucomutase, EC 5.4.2.2, 5.4.2.5
   D-Glucose 1-phosphate ⇌ Alpha-D-glucose 6 phosphate  (cytosol)
   Genes: k141_20_84

26. Phosphoenolpyruvate carboxykinase (GTP), EC 4.1.1.32
   GTP + Oxaloacetate → CO2 + GDP + Phosphoenolpyruvate  (cytosol)
   Genes: k141_70_179

27. Phosphoglycerate mutase, EC 5.4.2.1, 5.4.2.11, 5.4.2.12
   D-Glycerate 2-phosphate ⇌ 3-Phospho-D-glycerate  (cytosol)
   Genes: k141_35_13 or k141_57_26 or k141_62_31

28. 1,4-alpha-glucan branching enzyme (glycogen -> bglycogen), EC 2.4.1.18
   Glycogen C6H10O5 → Branching glycogen  (cytosol)
   Genes: k141_16_76 or k141_90_56

29. Glycogen debranching enzyme (bglycogen -> glycogen), EC 2.4.1.18
   Branching glycogen → Glycogen C6H10O5  (cytosol)
   Genes: k141_35_9 or k141_90_56

Subsystem: Glycolysis / Gluconeogenesis